One subsystem of 2_gapfilling_blastp (AuReMe/MeneVal), a genome-scale metabolic model of an organism or community that the file does not name: 4 reactions and 7 genes.

1. Glycerate kinase 2
   D-glycerate + ATP -> H+ + 2-phospho-D-glycerate + ADP  (cytosol)
   Genes: (c3879) or (c0628)

2. Glycolate oxidase subunit glcD
   an oxidized unknown electron carrier + glycolate -> a reduced unknown two electron carrier + glyoxylate  (cytosol)
   Genes: c3709

3. Glyoxylate carboligase
   H+ + 2 glyoxylate -> CO2 + tartronate semialdehyde  (cytosol)
   Genes: (c0622) or (c0528)

4. 2-hydroxy-3-oxopropionate reductase
   D-glycerate + NAD+ <-> H+ + tartronate semialdehyde + NADH  (cytosol)
   Genes: (c0624) or (c3880)

Genes: c3879, c0628, c3709, c0622, c0528, c0624, c3880

Subsystem: glycolate and glyoxylate degradation I